# Microbial metabolism in diverse environments - Streptomyces glaucescens (part 1 of 2)
KEGG pathway sgu01120
Organism: Streptomyces glaucescens (Prokaryotes > Bacteria > Actinomycetota > Streptomyces)
The steps and any description are KEGG's general ones. This genome's genes are matched to them by orthology.
Class: Pathway map

## Pentose phosphate pathway (Pentose phosphate cycle) (module M00004, complete in this genome)
Step 1: beta-D-Glucose 6-phosphate <=> D-Glucono-1,5-lactone 6-phosphate. beta-D-Glucose 6-phosphate + NADP+ <=> D-Glucono-1,5-lactone 6-phosphate + NADPH + H+ (R02736, EC 1.1.1.363, 1.1.1.49). Catalysed by glucose-6-phosphate 1-dehydrogenase: zwf1 (SGLAU_08655), zwf2 (SGLAU_27930). Alternatively: beta-D-Glucose 6-phosphate + NAD+ <=> D-Glucono-1,5-lactone 6-phosphate + NADH + H+ (R10907, EC 1.1.1.363). Catalysed by glucose-6-phosphate 1-dehydrogenase: zwf1, zwf2.
Step 2: D-Glucono-1,5-lactone 6-phosphate <=> 6-Phospho-D-gluconate. D-Glucono-1,5-lactone 6-phosphate + H2O <=> 6-Phospho-D-gluconate (R02035, EC 3.1.1.31). Catalysed by 6-phosphogluconolactonase: pgl (SGLAU_08665); 6-phosphogluconolactonase: SGLAU_29825.
Step 3: 6-Phospho-D-gluconate <=> D-Ribulose 5-phosphate. 6-Phospho-D-gluconate + NADP+ <=> D-Ribulose 5-phosphate + CO2 + NADPH + H+ (R01528, EC 1.1.1.44). Catalysed by 6-phosphogluconate dehydrogenase: SGLAU_17040, SGLAU_27915, SGLAU_29135. Alternatively: 6-Phospho-D-gluconate + NAD+ <=> D-Ribulose 5-phosphate + CO2 + NADH + H+ (R10221, EC 1.1.1.343). Catalysed by 6-phosphogluconate dehydrogenase: SGLAU_17040, SGLAU_27915, SGLAU_29135.
Step 4: D-Ribulose 5-phosphate <=> D-Xylulose 5-phosphate (R01529, EC 5.1.3.1). Catalysed by ribulose-phosphate 3-epimerase: rpe (SGLAU_05900).
Step 5: From the product of step 3: D-Ribulose 5-phosphate <=> D-Ribose 5-phosphate. D-Ribose 5-phosphate <=> D-Ribulose 5-phosphate (R01056, EC 5.3.1.6). Catalysed by ribose 5-phosphate isomerase B: SGLAU_03010, rpiB (SGLAU_11990).
Step 6: D-Ribose 5-phosphate + D-Xylulose 5-phosphate <=> Sedoheptulose 7-phosphate + D-Glyceraldehyde 3-phosphate. Sedoheptulose 7-phosphate + D-Glyceraldehyde 3-phosphate <=> D-Ribose 5-phosphate + D-Xylulose 5-phosphate (R01641, EC 2.2.1.1). Catalysed by transketolase: tkt1 (SGLAU_08645), SGLAU_17295, tkt2 (SGLAU_17300), tkt3 (SGLAU_27355), tkt4 (SGLAU_27940).
Step 7: Sedoheptulose 7-phosphate + D-Glyceraldehyde 3-phosphate <=> D-Erythrose 4-phosphate + D-Fructose 6-phosphate (R08575, EC 2.2.1.2). Catalysed by transaldolase: tal2 (SGLAU_08650), SGLAU_17205, tal1 (SGLAU_27935).
Step 8: D-Erythrose 4-phosphate + D-Xylulose 5-phosphate <=> D-Fructose 6-phosphate + D-Glyceraldehyde 3-phosphate. D-Fructose 6-phosphate + D-Glyceraldehyde 3-phosphate <=> D-Erythrose 4-phosphate + D-Xylulose 5-phosphate (R01067, EC 2.2.1.1). Catalysed by transketolase: tkt1, SGLAU_17295, tkt2, tkt3, tkt4.
Step 9: D-Fructose 6-phosphate <=> alpha-D-Glucose 6-phosphate. alpha-D-Glucose 6-phosphate <=> D-Fructose 6-phosphate (R13199, EC 5.3.1.9). Catalysed by glucose-6-phosphate isomerase: pgi2 (SGLAU_08715), pgi1 (SGLAU_27920).
Step 10: alpha-D-Glucose 6-phosphate <=> beta-D-Glucose 6-phosphate (R02739, EC 5.3.1.9). Catalysed by glucose-6-phosphate isomerase: pgi2, pgi1.

## Ectoine biosynthesis, aspartate => ectoine (module M00033, complete in this genome)
Step 1: L-Aspartate <=> 4-Phospho-L-aspartate. ATP + L-Aspartate <=> ADP + 4-Phospho-L-aspartate (R00480, EC 2.7.2.4). Catalysed by aspartate kinase: SGLAU_07125, ask (SGLAU_18310).
Step 2: 4-Phospho-L-aspartate <=> L-Aspartate 4-semialdehyde. L-Aspartate 4-semialdehyde + Orthophosphate + NADP+ <=> 4-Phospho-L-aspartate + NADPH + H+ (R02291, EC 1.2.1.11). Catalysed by aspartate-semialdehyde dehydrogenase: asd1 (SGLAU_07130), asd2 (SGLAU_12085), SGLAU_18315.
Step 3: L-Aspartate 4-semialdehyde <=> L-2,4-Diaminobutanoate. L-Glutamate + L-Aspartate 4-semialdehyde <=> 2-Oxoglutarate + L-2,4-Diaminobutanoate (R06977, EC 2.6.1.76). Catalysed by diaminobutyrate-2-oxoglutarate transaminase: ectB (SGLAU_08330).
Step 4: L-2,4-Diaminobutanoate <=> N(gamma)-Acetyldiaminobutyrate. L-2,4-Diaminobutanoate + Acetyl-CoA <=> N(gamma)-Acetyldiaminobutyrate + CoA (R06978, EC 2.3.1.178). Catalysed by L-2,4-diaminobutyric acid acetyltransferase: ectA (SGLAU_08325).
Step 5: N(gamma)-Acetyldiaminobutyrate <=> Ectoine. N(gamma)-Acetyldiaminobutyrate <=> H2O + Ectoine (R06979, EC 4.2.1.108). Catalysed by L-ectoine synthase: ectC (SGLAU_08335).

## Assimilatory sulfate reduction, sulfate => H2S (module M00176, complete in this genome)
Step 1: Sulfate <=> Adenylyl sulfate. ATP + Sulfate <=> Diphosphate + Adenylyl sulfate (R00529, EC 2.7.7.4). Catalysed by sulfate adenylyltransferase subunit 1: cysNC (SGLAU_26240); sulfate adenylyltransferase subunit 2: mmcV (SGLAU_26245).
Step 2: Adenylyl sulfate <=> 3'-Phosphoadenylyl sulfate. ATP + Adenylyl sulfate <=> ADP + 3'-Phosphoadenylyl sulfate (R00509, EC 2.7.1.25). Catalysed by adenylylsulfate kinase: SGLAU_26250.
Step 3: 3'-Phosphoadenylyl sulfate <=> Sulfite. Thioredoxin + 3'-Phosphoadenylyl sulfate <=> Thioredoxin disulfide + Sulfite + Adenosine 3',5'-bisphosphate (R02021, EC 1.8.4.8). Catalysed by phosphoadenosine phosphosulfate reductase: cysH (SGLAU_26255).
Step 4: Sulfite <=> Hydrogen sulfide. Hydrogen sulfide + 6 Oxidized ferredoxin + 3 H2O <=> Sulfite + 6 Reduced ferredoxin + 6 H+ (R00859, EC 1.8.7.1). Catalysed by sulfite reductase (ferredoxin): sir (SGLAU_26265).

## Phosphate acetyltransferase-acetate kinase pathway, acetyl-CoA => acetate (module M00579, complete in this genome)
Step 1: Acetyl-CoA <=> Acetyl phosphate. Acetyl-CoA + Orthophosphate <=> CoA + Acetyl phosphate (R00230, EC 2.3.1.8). Catalysed by phosphate acetyltransferase: pta (SGLAU_23310).
Step 2: Acetyl phosphate <=> Acetate. ATP + Acetate <=> ADP + Acetyl phosphate (R00315, EC 2.7.2.1). Catalysed by acetate kinase: ackA (SGLAU_23305).

## CAM (Crassulacean acid metabolism), dark (module M00168, complete in this genome)
Step 1: Phosphoenolpyruvate + CO2 <=> Oxaloacetate. Orthophosphate + Oxaloacetate <=> H2O + Phosphoenolpyruvate + CO2 (R00345, EC 4.1.1.31). Catalysed by phosphoenolpyruvate carboxylase: ppc (SGLAU_14260).
Step 2: Oxaloacetate <=> (S)-Malate. (S)-Malate + NAD+ <=> Oxaloacetate + NADH + H+ (R00342, EC 1.1.1.37). Catalysed by malate dehydrogenase: mdh (SGLAU_20745).

## Reductive citrate cycle (Arnon-Buchanan cycle) (module M00173, partly present)
Step 1: Acetyl-CoA <=> Pyruvate. 2 Reduced ferredoxin + Acetyl-CoA + CO2 + 2 H+ <=> 2 Oxidized ferredoxin + Pyruvate + CoA (R01196, EC 1.2.7.11). Catalysed by 2-oxoglutarate/2-oxoacid ferredoxin oxidoreductase subunit alpha: korA (SGLAU_19825); 2-oxoglutarate/2-oxoacid ferredoxin oxidoreductase subunit beta: korB (SGLAU_19820).
Step 2: Pyruvate <=> Phosphoenolpyruvate. ATP + Pyruvate + Orthophosphate <=> AMP + Phosphoenolpyruvate + Diphosphate (R00206, EC 2.7.9.1). Catalysed by pyruvate, orthophosphate dikinase: SGLAU_11390.
Step 3: Phosphoenolpyruvate <=> Oxaloacetate. Reaction R00345 (ppc), as in step 1 of module M00168.
- Alternative to steps 2-3: Pyruvate <=> Oxaloacetate. ATP + Pyruvate + HCO3- <=> ADP + Orthophosphate + Oxaloacetate (R00344, EC 6.4.1.1). Catalysed by pyruvate carboxylase: pyc-1 (SGLAU_29705).
Step 4: Oxaloacetate <=> (S)-Malate. Reaction R00342 (mdh), as in step 2 of module M00168.
Step 5: (S)-Malate <=> Fumarate. (S)-Malate <=> Fumarate + H2O (R01082, EC 4.2.1.2). Catalysed by fumarate hydratase, class I: fumB (SGLAU_21715); fumarate hydratase, class II: fumC (SGLAU_21710).
Step 6: Fumarate <=> Succinate. Quinone + Succinate <=> Hydroquinone + Fumarate (R02164, EC 1.3.5.1). Catalysed by succinate dehydrogenase flavoprotein subunit: sdhA (SGLAU_20900), SGLAU_21850, SGLAU_29310; succinate dehydrogenase iron-sulfur subunit: sdhB (SGLAU_20895), SGLAU_21845, SGLAU_29315; succinate dehydrogenase cytochrome b subunit: SGLAU_20910, SGLAU_29305; succinate dehydrogenase membrane anchor subunit: SGLAU_20905.
Step 7: Succinate <=> Succinyl-CoA. ATP + Succinate + CoA <=> ADP + Orthophosphate + Succinyl-CoA (R00405, EC 6.2.1.5). Catalysed by succinyl-CoA synthetase alpha subunit: sucD (SGLAU_20680); succinyl-CoA synthetase beta subunit: sucC1 (SGLAU_20675).
Step 8: Succinyl-CoA <=> 2-Oxoglutarate. 2 Reduced ferredoxin + Succinyl-CoA + CO2 + 2 H+ <=> 2 Oxidized ferredoxin + 2-Oxoglutarate + CoA (R01197, EC 1.2.7.11, 1.2.7.3). Catalysed by 2-oxoglutarate/2-oxoacid ferredoxin oxidoreductase subunit alpha: korA; 2-oxoglutarate/2-oxoacid ferredoxin oxidoreductase subunit beta: korB.
Step 9: 2-Oxoglutarate <=> Isocitrate. Isocitrate + NADP+ <=> 2-Oxoglutarate + CO2 + NADPH + H+ (R00267, EC 1.1.1.42). Catalysed by isocitrate dehydrogenase: SGLAU_28745.
Step 10: Isocitrate <=> cis-Aconitate. Isocitrate <=> cis-Aconitate + H2O (R01900, EC 4.2.1.3). Catalysed by aconitate hydratase: SGLAU_25705.
Step 11: cis-Aconitate <=> Citrate. Citrate <=> cis-Aconitate + H2O (R01325, EC 4.2.1.3). Catalysed by aconitate hydratase: SGLAU_25705.
Step 12: Citrate <=> (3S)-Citryl-CoA. Reaction R01322. No gene is listed for this step.
Step 13: (3S)-Citryl-CoA <=> Oxaloacetate + Acetyl-CoA. Reaction R00354. No gene is listed for this step.

## Reductive pentose phosphate cycle (Calvin cycle) (module M00165, partly present)
Step 1: CO2 + D-Ribulose 1,5-bisphosphate <=> 3-Phospho-D-glycerate. Reaction R00024. No gene is listed for this step.
Step 2: 3-Phospho-D-glycerate <=> 3-Phospho-D-glyceroyl phosphate. ATP + 3-Phospho-D-glycerate <=> ADP + 3-Phospho-D-glyceroyl phosphate (R01512, EC 2.7.2.3). Catalysed by phosphoglycerate kinase: pgk (SGLAU_08735).
Step 3: 3-Phospho-D-glyceroyl phosphate <=> D-Glyceraldehyde 3-phosphate. D-Glyceraldehyde 3-phosphate + Orthophosphate + NAD+ <=> 3-Phospho-D-glyceroyl phosphate + NADH + H+ (R01061, EC 1.2.1.12). Catalysed by glyceraldehyde 3-phosphate dehydrogenase (phosphorylating): SGLAU_03820, gap1 (SGLAU_08740), gap2 (SGLAU_10740).
Step 4: D-Glyceraldehyde 3-phosphate <=> Glycerone phosphate (R01015, EC 5.3.1.1). Catalysed by triosephosphate isomerase (TIM): tpiA (SGLAU_08730).
Step 5: D-Glyceraldehyde 3-phosphate + Glycerone phosphate <=> D-Fructose 1,6-bisphosphate. D-Fructose 1,6-bisphosphate <=> Glycerone phosphate + D-Glyceraldehyde 3-phosphate (R01068, EC 4.1.2.13). Catalysed by fructose-bisphosphate aldolase, class II: SGLAU_03795, fba (SGLAU_18175).
Step 6: D-Fructose 1,6-bisphosphate <=> D-Fructose 6-phosphate. D-Fructose 1,6-bisphosphate + H2O <=> D-Fructose 6-phosphate + Orthophosphate (R00762, EC 3.1.3.11). Catalysed by fructose-1,6-bisphosphatase II: glpX (SGLAU_21730).
Step 7: D-Fructose 6-phosphate + D-Glyceraldehyde 3-phosphate <=> D-Erythrose 4-phosphate + D-Xylulose 5-phosphate. Reaction R01067 (tkt1, SGLAU_17295, tkt2, tkt3, tkt4), as in step 8 of module M00004.
Step 8: D-Erythrose 4-phosphate + Glycerone phosphate <=> Sedoheptulose 1,7-bisphosphate. Sedoheptulose 1,7-bisphosphate <=> Glycerone phosphate + D-Erythrose 4-phosphate (R01829, EC 4.1.2.13). Catalysed by fructose-bisphosphate aldolase, class II: SGLAU_03795, fba.
Step 9: From the product of step 7: D-Erythrose 4-phosphate + D-Fructose 6-phosphate <=> Sedoheptulose 7-phosphate + D-Glyceraldehyde 3-phosphate. Reaction R08575 (tal2, SGLAU_17205, tal1), as in step 7 of module M00004.
Step 10: From the product of step 8: Sedoheptulose 1,7-bisphosphate <=> Sedoheptulose 7-phosphate. Reaction R01845. No gene is listed for this step.
Step 11: Sedoheptulose 7-phosphate + D-Glyceraldehyde 3-phosphate <=> D-Ribose 5-phosphate + D-Xylulose 5-phosphate. Reaction R01641 (tkt1, SGLAU_17295, tkt2, tkt3, tkt4), as in step 6 of module M00004.
Step 12: D-Ribose 5-phosphate <=> D-Ribulose 5-phosphate. Reaction R01056 (SGLAU_03010, rpiB), as in step 5 of module M00004.
Step 13: From the product of step 11: D-Xylulose 5-phosphate <=> D-Ribulose 5-phosphate. Reaction R01529 (rpe), as in step 4 of module M00004.
Step 14: D-Ribulose 5-phosphate <=> D-Ribulose 1,5-bisphosphate. Reaction R01523. No gene is listed for this step.

## Lysine degradation, bacteria, L-lysine => glutarate => succinate/acetyl-CoA (module M00957, partly present)
Step 1: L-Lysine <=> 5-Aminopentanamide. L-Lysine + Oxygen <=> 5-Aminopentanamide + CO2 + H2O (R00449, EC 1.13.12.2). Catalysed by lysine 2-monooxygenase: SGLAU_05850.
Step 2: 5-Aminopentanamide <=> 5-Aminopentanoate. 5-Aminopentanamide + H2O <=> 5-Aminopentanoate + Ammonia (R02273, EC 3.5.1.30). Catalysed by 5-aminopentanamidase: SGLAU_05855.
Step 3: 5-Aminopentanoate <=> 5-Oxopentanoate. 5-Aminopentanoate + 2-Oxoglutarate <=> 5-Oxopentanoate + L-Glutamate (R02274, EC 2.6.1.48). Catalysed by 4-aminobutyrate aminotransferase / (S)-3-amino-2-methylpropionate transaminase / 5-aminovalerate transaminase: gabT (SGLAU_24430).
Step 4: 5-Oxopentanoate <=> Glutarate. 5-Oxopentanoate + NAD+ + H2O <=> Glutarate + NADH + H+ (R02401, EC 1.2.1.20). Catalysed by succinate-semialdehyde dehydrogenase / glutarate-semialdehyde dehydrogenase: gabD1 (SGLAU_04810), SGLAU_20545.
Step 5: Glutarate + 2-Oxoglutarate <=> (S)-2-Hydroxyglutarate + Succinate. Reaction R12216. No gene is listed for this step.
Step 6: (S)-2-Hydroxyglutarate <=> 2-Oxoglutarate. (S)-2-Hydroxyglutarate + Quinone <=> 2-Oxoglutarate + Hydroquinone (R12217, EC 1.1.5.13). Catalysed by (S)-2-hydroxyglutarate dehydrogenase: SGLAU_16150.
Step 7: From the product of step 4: Glutarate <=> Glutaryl-CoA. Reaction R13035. No gene is listed for this step.
Step 8: Glutaryl-CoA <=> Crotonoyl-CoA. Glutaryl-CoA + Electron-transferring flavoprotein <=> Crotonoyl-CoA + Reduced electron-transferring flavoprotein + CO2 (R02488, EC 1.3.8.6). Catalysed by glutaryl-CoA dehydrogenase: SGLAU_07725.
Step 9: Crotonoyl-CoA <=> (S)-3-Hydroxybutanoyl-CoA. (S)-3-Hydroxybutanoyl-CoA <=> Crotonoyl-CoA + H2O (R03026, EC 4.2.1.17). Catalysed by enoyl-CoA hydratase: SGLAU_15105, SGLAU_23430; 3-hydroxyacyl-CoA dehydrogenase / enoyl-CoA hydratase / 3-hydroxybutyryl-CoA epimerase: SGLAU_28150.
Step 10: (S)-3-Hydroxybutanoyl-CoA <=> Acetoacetyl-CoA. (S)-3-Hydroxybutanoyl-CoA + NAD+ <=> Acetoacetyl-CoA + NADH + H+ (R01975, EC 1.1.1.35). Catalysed by 3-hydroxyacyl-CoA dehydrogenase / enoyl-CoA hydratase / 3-hydroxybutyryl-CoA epimerase: SGLAU_28150.
Step 11: Acetoacetyl-CoA <=> Acetyl-CoA. 2 Acetyl-CoA <=> CoA + Acetoacetyl-CoA (R00238, EC 2.3.1.16, 2.3.1.9). Catalysed by acetyl-CoA C-acetyltransferase: SGLAU_14025, SGLAU_23190, fadA (SGLAU_28145); acetyl-CoA acyltransferase: SGLAU_05290, SGLAU_25780.

## Phenylacetate degradation, phenylaxetate => acetyl-CoA/succinyl-CoA (module M00878, partly present)
Step 1: Phenylacetic acid <=> Phenylacetyl-CoA. ATP + Phenylacetic acid + CoA <=> AMP + Diphosphate + Phenylacetyl-CoA (R02539, EC 6.2.1.30). Catalysed by phenylacetate-CoA ligase: paaK (SGLAU_02965).
Step 2: Phenylacetyl-CoA <=> 2-(1,2-Epoxy-1,2-dihydrophenyl)acetyl-CoA. Phenylacetyl-CoA + Oxygen + NADPH + H+ <=> 2-(1,2-Epoxy-1,2-dihydrophenyl)acetyl-CoA + H2O + NADP+ (R09838, EC 1.14.13.149). Catalysed by ring-1,2-phenylacetyl-CoA epoxidase subunit PaaA: paaA (SGLAU_17455); ring-1,2-phenylacetyl-CoA epoxidase subunit PaaB: paaB (SGLAU_17450); ring-1,2-phenylacetyl-CoA epoxidase subunit PaaC: paaC (SGLAU_17445); ring-1,2-phenylacetyl-CoA epoxidase subunit PaaD: SGLAU_17440; ring-1,2-phenylacetyl-CoA epoxidase subunit PaaE: paaE (SGLAU_17435).
Step 3: 2-(1,2-Epoxy-1,2-dihydrophenyl)acetyl-CoA <=> 2-Oxepin-2(3H)-ylideneacetyl-CoA (R09837, EC 5.3.3.18). Catalysed by 2-(1,2-epoxy-1,2-dihydrophenyl)acetyl-CoA isomerase: SGLAU_22040.
Step 4: 2-Oxepin-2(3H)-ylideneacetyl-CoA <=> 3-Oxo-5,6-dehydrosuberyl-CoA semialdehyde. Reaction R09836. No gene is listed for this step.
Step 5: 3-Oxo-5,6-dehydrosuberyl-CoA semialdehyde <=> 3-Oxo-5,6-dehydrosuberyl-CoA. Reaction R09820. No gene is listed for this step.
Step 6: 3-Oxo-5,6-dehydrosuberyl-CoA <=> 5-Carboxy-2-pentenoyl-CoA. 3-Oxo-5,6-dehydrosuberyl-CoA + CoA <=> 5-Carboxy-2-pentenoyl-CoA + Acetyl-CoA (R09839, EC 2.3.1.223). Catalysed by 2-(1,2-epoxy-1,2-dihydrophenyl)acetyl-CoA isomerase: SGLAU_22040.
Step 7: 5-Carboxy-2-pentenoyl-CoA <=> (3S)-3-Hydroxyadipyl-CoA. 5-Carboxy-2-pentenoyl-CoA + H2O <=> (3S)-3-Hydroxyadipyl-CoA (R06942, EC 4.2.1.17). Catalysed by enoyl-CoA hydratase: SGLAU_15105, SGLAU_23430; 3-hydroxyacyl-CoA dehydrogenase / enoyl-CoA hydratase / 3-hydroxybutyryl-CoA epimerase: SGLAU_28150.
Step 8: (3S)-3-Hydroxyadipyl-CoA <=> 3-Oxoadipyl-CoA. (3S)-3-Hydroxyadipyl-CoA + NAD+ <=> 3-Oxoadipyl-CoA + NADH + H+ (R06941, EC 1.1.1.157, 1.1.1.35). Catalysed by 3-hydroxybutyryl-CoA dehydrogenase: fadB2 (SGLAU_06550), SGLAU_17480, hbd (SGLAU_23115), SGLAU_27265; 3-hydroxyacyl-CoA dehydrogenase / enoyl-CoA hydratase / 3-hydroxybutyryl-CoA epimerase: SGLAU_28150.
Step 9: 3-Oxoadipyl-CoA <=> Succinyl-CoA. Succinyl-CoA + Acetyl-CoA <=> CoA + 3-Oxoadipyl-CoA (R00829, EC 2.3.1.16). Catalysed by acetyl-CoA acyltransferase: SGLAU_05290, SGLAU_25780.

## F420 biosynthesis, archaea (module M00378, partly present)
Step 1: 5-Amino-6-(1-D-ribitylamino)uracil <=> 5-Amino-5-(4-hydroxybenzyl)-6-(D-ribitylimino)-5,6-dihydrouracil. 5-Amino-6-(1-D-ribitylamino)uracil + L-Tyrosine + S-Adenosyl-L-methionine <=> 5-Amino-5-(4-hydroxybenzyl)-6-(D-ribitylimino)-5,6-dihydrouracil + Iminoglycine + L-Methionine + 5'-Deoxyadenosine (R12161, EC 2.5.1.147). Catalysed by FO synthase: fbiC (SGLAU_14900).
Step 2: 5-Amino-5-(4-hydroxybenzyl)-6-(D-ribitylimino)-5,6-dihydrouracil <=> 7,8-Didemethyl-8-hydroxy-5-deazariboflavin. 5-Amino-5-(4-hydroxybenzyl)-6-(D-ribitylimino)-5,6-dihydrouracil + S-Adenosyl-L-methionine <=> 7,8-Didemethyl-8-hydroxy-5-deazariboflavin + Ammonia + L-Methionine + 5'-Deoxyadenosine (R12162, EC 4.3.1.32). Catalysed by FO synthase: fbiC.
Step 3: New starting compound: (2S)-2-Phospholactate <=> (2S)-Lactyl-2-diphospho-5'-guanosine. (2S)-2-Phospholactate + GTP <=> (2S)-Lactyl-2-diphospho-5'-guanosine + Diphosphate (R09397, EC 2.7.7.68). Catalysed by 2-phospho-L-lactate/phosphoenolpyruvate guanylyltransferase: SGLAU_23935.
Step 4: (2S)-Lactyl-2-diphospho-5'-guanosine + 7,8-Didemethyl-8-hydroxy-5-deazariboflavin <=> Coenzyme F420-0. 7,8-Didemethyl-8-hydroxy-5-deazariboflavin + (2S)-Lactyl-2-diphospho-5'-guanosine <=> Coenzyme F420-0 + GMP (R09398, EC 2.7.8.28). Catalysed by LPPG:FO 2-phospho-L-lactate transferase: cofD (SGLAU_13800).
Step 5: Coenzyme F420-0 <=> Coenzyme F420-1. Coenzyme F420-0 + GTP + L-Glutamate <=> Coenzyme F420-1 + GDP + Orthophosphate (R09399, EC 6.3.2.31). Catalysed by dehydro coenzyme F420 reductase / coenzyme F420-0:L-glutamate ligase / coenzyme F420-1:gamma-L-glutamate ligase: fbiB (SGLAU_13805).
Step 6: Coenzyme F420-1 <=> Coenzyme F420. Coenzyme F420-1 + GTP + L-Glutamate <=> Coenzyme F420 + GDP + Orthophosphate (R09400, EC 6.3.2.34). Catalysed by dehydro coenzyme F420 reductase / coenzyme F420-0:L-glutamate ligase / coenzyme F420-1:gamma-L-glutamate ligase: fbiB.

## Semi-phosphorylative Entner-Doudoroff pathway, gluconate => glycerate-3P (module M00308, partly present)
Step 1: D-Gluconic acid <=> 2-Dehydro-3-deoxy-D-gluconate. Reaction R01538. No gene is listed for this step.
Step 2: 2-Dehydro-3-deoxy-D-gluconate <=> 2-Dehydro-3-deoxy-6-phospho-D-gluconate. ATP + 2-Dehydro-3-deoxy-D-gluconate <=> ADP + 2-Dehydro-3-deoxy-6-phospho-D-gluconate (R01541, EC 2.7.1.45). Catalysed by 2-dehydro-3-deoxygluconokinase: SGLAU_21460.
Step 3: 2-Dehydro-3-deoxy-6-phospho-D-gluconate <=> D-Glyceraldehyde 3-phosphate + Pyruvate (R05605, EC 4.1.2.14). Catalysed by 2-dehydro-3-deoxyphosphogluconate aldolase / (4S)-4-hydroxy-2-oxoglutarate aldolase: SGLAU_10530.
Step 4: D-Glyceraldehyde 3-phosphate <=> 3-Phospho-D-glyceroyl phosphate. Reaction R01061 (SGLAU_03820, gap1, gap2), as in step 3 of module M00165.
Step 5: 3-Phospho-D-glyceroyl phosphate <=> 3-Phospho-D-glycerate. Reaction R01512 (pgk), as in step 2 of module M00165.

## Assimilatory nitrate reduction, nitrate => ammonia (module M00531, partly present)
Step 1: Nitrate <=> Nitrite. Nitrite + Acceptor + H2O <=> Nitrate + Reduced acceptor (R00798, EC 1.7.99.-). Catalysed by assimilatory nitrate reductase electron transfer subunit: SGLAU_11355; assimilatory nitrate reductase catalytic subunit: SGLAU_11320.
Step 2: Nitrite <=> Ammonia. Ammonia + 3 NAD+ + 2 H2O <=> Nitrite + 3 NADH + 3 H+ (R00787, EC 1.7.1.15). Catalysed by nitrite reductase (NADH) large subunit: nasB (SGLAU_11360); nitrite reductase (NADH) small subunit: SGLAU_11365.

## Further reactions
- Acetyl-CoA <=> Malonyl-CoA. ATP + Acetyl-CoA + HCO3- <=> ADP + Orthophosphate + Malonyl-CoA (R00742, EC 6.4.1.2). Catalysed by acetyl-CoA carboxylase, biotin carboxylase subunit: accC (SGLAU_07155); acetyl-CoA carboxylase biotin carboxyl carrier protein: SGLAU_07160; acetyl-CoA/propionyl-CoA/long-chain acyl-CoA carboxylase, biotin carboxylase, biotin carboxyl carrier protein: bccA (SGLAU_21205).
- 3-Hydroxypropionyl-CoA <=> Propenoyl-CoA. 3-Hydroxypropionyl-CoA <=> Propenoyl-CoA + H2O (R03045, EC 4.2.1.17). Catalysed by enoyl-CoA hydratase: SGLAU_15105, SGLAU_23430; 3-hydroxyacyl-CoA dehydrogenase / enoyl-CoA hydratase / 3-hydroxybutyryl-CoA epimerase: SGLAU_28150.
- Propanoyl-CoA <=> (S)-Methylmalonyl-CoA. ATP + Propanoyl-CoA + HCO3- <=> ADP + Orthophosphate + (S)-Methylmalonyl-CoA (R01859, EC 6.4.1.3). Catalysed by propionyl-CoA carboxylase alpha subunit: SGLAU_15120; propionyl-CoA carboxylase beta subunit: pccB (SGLAU_21235); acetyl-CoA/propionyl-CoA/long-chain acyl-CoA carboxylase, biotin carboxylase, biotin carboxyl carrier protein: bccA.
- (S)-Methylmalonyl-CoA <=> (R)-Methylmalonyl-CoA. (R)-Methylmalonyl-CoA <=> (S)-Methylmalonyl-CoA (R02765, EC 5.1.99.1). Catalysed by methylmalonyl-CoA/ethylmalonyl-CoA epimerase: SGLAU_23185.
- (R)-Methylmalonyl-CoA <=> Succinyl-CoA (R00833, EC 5.4.99.2). Catalysed by methylmalonyl-CoA mutase, N-terminal domain: bhbA (SGLAU_20965).
- 4-Hydroxy-2-oxopentanoate <=> Pyruvate + Acetaldehyde. Acetaldehyde + Pyruvate <=> 4-Hydroxy-2-oxopentanoate (R00750, EC 4.1.3.39). Catalysed by 4-hydroxy 2-oxovalerate aldolase: SGLAU_00920.
- (2S)-Ethylmalonyl-CoA <=> (2R)-Ethylmalonyl-CoA (R09979, EC 5.1.99.1). Catalysed by methylmalonyl-CoA/ethylmalonyl-CoA epimerase: SGLAU_23185.
- (2R)-Ethylmalonyl-CoA <=> (2S)-Methylsuccinyl-CoA (R09292, EC 5.4.99.63). Catalysed by ethylmalonyl-CoA mutase: meaA (SGLAU_27250).
- Oxaloacetate + Acetyl-CoA <=> Citrate. Citrate + CoA <=> Acetyl-CoA + H2O + Oxaloacetate (R00351, EC 2.3.3.1). Catalysed by citrate synthase: gltA2 (SGLAU_12490), citA (SGLAU_15090).
- Isocitrate <=> Oxalosuccinate. Isocitrate + NADP+ <=> Oxalosuccinate + NADPH + H+ (R01899, EC 1.1.1.42). Catalysed by isocitrate dehydrogenase: SGLAU_28745.
- Oxalosuccinate <=> 2-Oxoglutarate. Oxalosuccinate <=> 2-Oxoglutarate + CO2 (R00268, EC 1.1.1.42). Catalysed by isocitrate dehydrogenase: SGLAU_28745.
- 2-Oxoglutarate <=> L-Glutamate. L-Glutamate + NADP+ + H2O <=> 2-Oxoglutarate + Ammonia + NADPH + H+ (R00248, EC 1.4.1.13, 1.4.1.4). Catalysed by glutamate dehydrogenase (NADP+): gdh (SGLAU_29465); glutamate synthase (NADPH) large chain: gltB (SGLAU_09180); glutamate synthase (NADPH) small chain: gltD1 (SGLAU_08925), gltD2 (SGLAU_09175).
- L-Glutamate <=> L-threo-3-Methylaspartate. L-threo-3-Methylaspartate <=> L-Glutamate (R00262, EC 5.4.99.1). Catalysed by methylaspartate mutase sigma subunit: SGLAU_07150; methylaspartate mutase epsilon subunit: SGLAU_07145.
- Glycine <=> L-Serine. 5,10-Methylenetetrahydrofolate + Glycine + H2O <=> Tetrahydrofolate + L-Serine (R00945, EC 2.1.2.1). Catalysed by glycine hydroxymethyltransferase: glyA1 (SGLAU_20810), glyA2 (SGLAU_23010), glyA3 (SGLAU_23475).
- D-Glycerate <=> 2-Phospho-D-glycerate. D-Glycerate + ATP <=> 2-Phospho-D-glycerate + ADP (R08572, EC 2.7.1.165). Catalysed by glycerate 2-kinase: SGLAU_27220.
- 2-Phospho-D-glycerate <=> Phosphoenolpyruvate. 2-Phospho-D-glycerate <=> Phosphoenolpyruvate + H2O (R00658, EC 4.2.1.11). Catalysed by enolase 1/2/3: eno1 (SGLAU_14100).
- trans-Cinnamate <=> cis-3-(3-Carboxyethenyl)-3,5-cyclohexadiene-1,2-diol. trans-Cinnamate + Oxygen + NADH + H+ <=> cis-3-(3-Carboxyethenyl)-3,5-cyclohexadiene-1,2-diol + NAD+ (R06783, EC 1.14.12.19). Catalysed by 3-phenylpropionate/trans-cinnamate dioxygenase ferredoxin reductase component: SGLAU_09590, SGLAU_11300; 3-phenylpropionate/trans-cinnamate dioxygenase ferredoxin component: SGLAU_08590.
- trans-3-Hydroxycinnamate <=> trans-2,3-Dihydroxycinnamate. trans-3-Hydroxycinnamate + Oxygen + NADH + H+ <=> trans-2,3-Dihydroxycinnamate + H2O + NAD+ (R06787, EC 1.14.13.127). Catalysed by 3-(3-hydroxy-phenyl)propionate hydroxylase: SGLAU_24875.
- p-Tolualdehyde <=> Toluate. p-Tolualdehyde + NADP+ + H2O <=> Toluate + NADPH + H+ (R05289, EC 1.2.1.28). Catalysed by benzaldehyde dehydrogenase (NAD): SGLAU_07175.
- 2-Methylbenzaldehyde <=> o-Toluate. 2-Methylbenzaldehyde + NADP+ + H2O <=> o-Toluate + NADPH + H+ (R05663, EC 1.2.1.28). Catalysed by benzaldehyde dehydrogenase (NAD): SGLAU_07175.
- 3-Methylbenzaldehyde <=> m-Methylbenzoate. 3-Methylbenzaldehyde + NADP+ + H2O <=> m-Methylbenzoate + NADPH + H+ (R05664, EC 1.2.1.28). Catalysed by benzaldehyde dehydrogenase (NAD): SGLAU_07175.
- Acetate <=> Acetyl-CoA. ATP + Acetate + CoA <=> AMP + Diphosphate + Acetyl-CoA (R00235, EC 6.2.1.1). Catalysed by acetyl-CoA synthetase: acsA (SGLAU_18500), SGLAU_26630.
- 10-Formyltetrahydrofolate <=> 5,10-Methenyltetrahydrofolate. 5,10-Methenyltetrahydrofolate + H2O <=> 10-Formyltetrahydrofolate + H+ (R01655, EC 3.5.4.9). Catalysed by methylenetetrahydrofolate dehydrogenase (NADP+) / methenyltetrahydrofolate cyclohydrolase: folD2 (SGLAU_20730), folD1 (SGLAU_30135).
- 5,10-Methenyltetrahydrofolate <=> 5,10-Methylenetetrahydrofolate. 5,10-Methylenetetrahydrofolate + NADP+ <=> 5,10-Methenyltetrahydrofolate + NADPH (R01220, EC 1.5.1.5). Catalysed by methylenetetrahydrofolate dehydrogenase (NADP+) / methenyltetrahydrofolate cyclohydrolase: folD2, folD1.
- 5,10-Methylenetetrahydrofolate <=> 5-Methyltetrahydrofolate. 5-Methyltetrahydrofolate + NAD+ <=> 5,10-Methylenetetrahydrofolate + NADH + H+ (R07168, EC 1.5.1.54). Catalysed by methylenetetrahydrofolate reductase (NADH): metF (SGLAU_09575), SGLAU_29390.
- Cadaverine <=> 5-Aminopentanal. Cadaverine + 2-Oxoglutarate <=> 5-Aminopentanal + L-Glutamate (R12214, EC 2.6.1.82). Catalysed by putrescine aminotransferase: SGLAU_31470.
- (2R)-O-Phospho-3-sulfolactate <=> (2R)-3-Sulfolactate. (2R)-O-Phospho-3-sulfolactate + H2O <=> (2R)-3-Sulfolactate + Orthophosphate (R05789, EC 3.1.3.71). Catalysed by 2-phosphosulfolactate phosphatase: comB (SGLAU_31680).
- (2R)-3-Sulfolactate <=> 3-Sulfopyruvate. (2R)-3-Sulfolactate + NAD+ <=> 3-Sulfopyruvate + NADH + H+ (R07136, EC 1.1.1.37). Catalysed by malate dehydrogenase: mdh.
- D-Galactonate <=> 2-Dehydro-3-deoxy-D-galactonate. D-Galactonate <=> 2-Dehydro-3-deoxy-D-galactonate + H2O (R03033, EC 4.2.1.6). Catalysed by galactonate dehydratase: SGLAU_11040.
- 5-Carboxymethyl-2-hydroxymuconate <=> 5-Carboxy-2-oxohept-3-enedioate (R04379, EC 5.3.3.10). Catalysed by 5-carboxymethyl-2-hydroxymuconate isomerase: SGLAU_10120.
- 3-Oxopropanoate <=> Acetyl-CoA. 3-Oxopropanoate + CoA + NAD+ <=> Acetyl-CoA + CO2 + NADH + H+ (R00705, EC 1.2.1.18, 1.2.1.27). Catalysed by malonate-semialdehyde dehydrogenase (acetylating) / methylmalonate-semialdehyde dehydrogenase: iolA2 (SGLAU_12390).
- 3-Oxopropanoate <=> Acetyl-CoA. 3-Oxopropanoate + CoA + NADP+ <=> Acetyl-CoA + CO2 + NADPH + H+ (R00706, EC 1.2.1.18). Catalysed by malonate-semialdehyde dehydrogenase (acetylating) / methylmalonate-semialdehyde dehydrogenase: iolA2.
- D-Fructose 6-phosphate <=> D-Fructose 1,6-bisphosphate. ATP + D-Fructose 6-phosphate <=> ADP + D-Fructose 1,6-bisphosphate (R00756, EC 2.7.1.11). Catalysed by ATP-dependent phosphofructokinase / diphosphate-dependent phosphofructokinase: pfkA3 (SGLAU_04845), pfkA2 (SGLAU_23315).
- 2-Oxo-2,3-dihydrofuran-5-acetate <=> 3-Oxoadipate. 2-Oxo-2,3-dihydrofuran-5-acetate + H2O <=> 3-Oxoadipate (R02991, EC 3.1.1.24). Catalysed by 3-oxoadipate enol-lactonase / 4-carboxymuconolactone decarboxylase: SGLAU_27010.
- Benzaldehyde <=> Benzoate. Benzaldehyde + NAD+ + H2O <=> Benzoate + NADH + H+ (R01419, EC 1.2.1.28). Catalysed by benzaldehyde dehydrogenase (NAD): SGLAU_07175.
- Thiosulfate <=> Tetrathionate. 2 Thiosulfate + Decylubiquinone <=> Tetrathionate + Decylubiquinol (R07177, EC 1.8.5.2). Catalysed by thiosulfate dehydrogenase (quinone) large subunit: SGLAU_20575.
- Acetaldehyde <=> Acetate. Acetaldehyde + NAD+ + H2O <=> Acetate + NADH + H+ (R00710, EC 1.2.1.3). Catalysed by aldehyde dehydrogenase (NAD+): dhaS (SGLAU_07480), SGLAU_18730, SGLAU_21165.
- Acetaldehyde <=> Acetate. Acetaldehyde + NADP+ + H2O <=> Acetate + NADPH + H+ (R00711, EC 1.2.1.-). Catalysed by aldehyde dehydrogenase: SGLAU_04400.
- Glycolate <=> Glyoxylate. Glycolate + Oxygen <=> Glyoxylate + Hydrogen peroxide (R00475, EC 1.1.3.15). Catalysed by glycolate dehydrogenase FAD-linked subunit: SGLAU_13245.
- Glycolate <=> Glyoxylate. Glycolate + Acceptor <=> Glyoxylate + Reduced acceptor (R00476, EC 1.1.99.14). Catalysed by glycolate dehydrogenase FAD-linked subunit: SGLAU_13245.
- Fumarate + Acetoacetate <=> 4-Fumarylacetoacetate. Acetoacetate + Fumarate <=> 4-Fumarylacetoacetate + H2O (R01364, EC 3.7.1.2). Catalysed by fumarylacetoacetase: SGLAU_19745.
- (S)-Malate <=> Glyoxylate. (S)-Malate + CoA <=> Acetyl-CoA + H2O + Glyoxylate (R00472, EC 2.3.3.9). Catalysed by malate synthase: SGLAU_26810.
- Pyruvate <=> Phosphoenolpyruvate. ATP + Pyruvate <=> ADP + Phosphoenolpyruvate (R00200, EC 2.7.1.40). Catalysed by pyruvate kinase: pyk1 (SGLAU_09110), pyk2 (SGLAU_23300).
- Phosphoenolpyruvate <=> Enolpyruvoyl-2-diphospho-5'-guanosine. Phosphoenolpyruvate + GTP <=> Enolpyruvoyl-2-diphospho-5'-guanosine + Diphosphate (R12646, EC 2.7.7.105). Catalysed by 2-phospho-L-lactate/phosphoenolpyruvate guanylyltransferase: SGLAU_23935.
- Enolpyruvoyl-2-diphospho-5'-guanosine + 7,8-Didemethyl-8-hydroxy-5-deazariboflavin <=> Dehydro coenzyme F420-0. Enolpyruvoyl-2-diphospho-5'-guanosine + 7,8-Didemethyl-8-hydroxy-5-deazariboflavin <=> GMP + Dehydro coenzyme F420-0 (R12648, EC 2.7.8.28). Catalysed by LPPG:FO 2-phospho-L-lactate transferase: cofD.
- Dehydro coenzyme F420-0 <=> Coenzyme F420-0. Coenzyme F420-0 + FMN <=> Dehydro coenzyme F420-0 + Reduced FMN (R12720, EC 1.3.8.17). Catalysed by dehydro coenzyme F420 reductase / coenzyme F420-0:L-glutamate ligase / coenzyme F420-1:gamma-L-glutamate ligase: fbiB.
- Pyruvate <=> Acetyl-CoA. Pyruvate + CoA + NAD+ <=> Acetyl-CoA + CO2 + NADH + H+ (R00209, EC 1.2.1.104). Catalysed by pyruvate dehydrogenase E1 component: aceE1 (SGLAU_09970), aceE2 (SGLAU_10900); dihydrolipoyl dehydrogenase: SGLAU_09950, lpdC (SGLAU_27175); pyruvate dehydrogenase E2 component (dihydrolipoyllysine-residue acetyltransferase): SGLAU_09955.
- Succinate semialdehyde <=> Succinate. Succinate semialdehyde + NAD+ + H2O <=> Succinate + NADH + H+ (R00713, EC 1.2.1.16). Catalysed by succinate-semialdehyde dehydrogenase / glutarate-semialdehyde dehydrogenase: gabD1, SGLAU_20545.
- Succinate semialdehyde <=> Succinate. Succinate semialdehyde + NADP+ + H2O <=> Succinate + NADPH + H+ (R00714, EC 1.2.1.16, 1.2.1.79). Catalysed by succinate-semialdehyde dehydrogenase / glutarate-semialdehyde dehydrogenase: gabD1, SGLAU_20545.
- (S)-3-Hydroxybutanoyl-CoA <=> Acetoacetyl-CoA. (S)-3-Hydroxybutanoyl-CoA + NADP+ <=> Acetoacetyl-CoA + NADPH + H+ (R01976, EC 1.1.1.157). Catalysed by 3-hydroxybutyryl-CoA dehydrogenase: fadB2, SGLAU_17480, hbd, SGLAU_27265.
- Oxaloacetate <=> Phosphoenolpyruvate. GTP + Oxaloacetate <=> GDP + Phosphoenolpyruvate + CO2 (R00431, EC 4.1.1.32). Catalysed by phosphoenolpyruvate carboxykinase (GTP): pckG (SGLAU_21425).
